dGTP Biosynthesis in Helicobacter pylori 26695
Subsystem of OptFlux repository model iIT341, a genome-scale metabolic model of Helicobacter pylori 26695. It holds 2 reactions and 3 genes.

reaction | equation | compartment | EC | gene rule | PMID
RNDR2: ribonucleoside-diphosphate reductase (GDP) | GDP + Reduced thioredoxin → dGDP + H2O + Oxidized thioredoxin | cytosol | 1.17.4.1 | (HP0680) and (HP0364) | -
NDPK5: nucleoside-diphosphate kinase (ATP:dGDP) | ATP + dGDP ⇌ ADP + dGTP | cytosol | 2.7.4.6 | HP0198 | -

Genes: HP0198, HP0680, HP0364